One subsystem of MEint11576_SEED_model (celawson87/reverseEcology), a genome-scale metabolic model of an organism or community that the file does not name: 7 reactions and 4 genes.
The model file names no subsystems; reactions are grouped by the subsystem or pathway that their identifiers have in BiGG, VMH, KEGG or MetaCyc, so a group may be only a fragment of its pathway.

- 3-Methyl-2-oxobutanoate + H2O + Acetyl-CoA => H+ + 2-Isopropylmalate + CoA in the cytosol_0. 3-Carboxy-3-hydroxy-4-methylpentanoate 3-methyl-2-oxobutanoate-lyase (EC 4.1.3.12), encoded by kb|g.261658.CDS.39.
- 2,3-Dihydroxy-3-methylvalerate => 3MOP + H2O in the cytosol_0. 2 3 Dihydroxy 3 methylpentanoate hydro lyase (EC 4.2.1.9), encoded by kb|g.261658.CDS.972.
- NAD + 3-Isopropylmalate <=> 2-isopropyl-3-oxosuccinate + H+ + NADH in the cytosol_0. 3-Isopropylmalate:NAD+ oxidoreductase (EC 1.1.1.85), encoded by kb|g.261658.CDS.72.
- 2-isopropyl-3-oxosuccinate + H+ => CO2 + 4MOP in the cytosol_0. 2-Oxo-4-methyl-3-carboxypentanoate decarboxylation, encoded by unknown gene.
- NADP + 2,3-Dihydroxy-3-methylvalerate <=> H+ + (R)-3-Hydroxy-3-methyl-2-oxopentanoate + NADPH in the cytosol_0. 2 3 Dihydroxy 3 methylpentanoate NADP oxidoreductase (EC 1.1.1.86), encoded by kb|g.261658.CDS.858.
- 2-Aceto-2-hydroxybutanoate <=> (R)-3-Hydroxy-3-methyl-2-oxopentanoate in the cytosol_0. (S)-2-Aceto-2-hydroxybutanoate:NADP+ oxidoreductase (isomerizing) (EC 5.4.99.3), encoded by kb|g.261658.CDS.858.
- NADP + 2,3-Dihydroxy-isovalerate <=> H+ + 2-Oxo-3-hydroxyisovalerate + NADPH in the cytosol_0. 2 3 Dihydroxy 3 methylbutanoate NADP oxidoreductase (EC 1.1.1.86), encoded by kb|g.261658.CDS.858.

Subsystem: Valine, leucine and isoleucine biosynthesis